Pathway: Metabolic pathways - Pseudomonas shahriarae (part 3 of 10)
KEGG pathway pshh01100
Organism: Pseudomonas shahriarae (Prokaryotes > Bacteria > other Gammaproteobacteria > Pseudomonas)
Genes are placed on KEGG's reference pathway by orthology. The organism may not use every step.

## Methylcitrate cycle (module M00982, complete in this genome)
(4) (Z)-But-2-ene-1,2,3-tricarboxylate <=> (2S,3R)-3-Hydroxybutane-1,2,3-tricarboxylate. (2S,3R)-3-Hydroxybutane-1,2,3-tricarboxylate <=> (Z)-But-2-ene-1,2,3-tricarboxylate + H2O (R04425, EC 4.2.1.99). Catalysed by aconitate hydratase 2 / 2-methylisocitrate dehydratase: acnB; aconitate hydratase A / 2-methylisocitrate dehydratase: acnA.
(5) (2S,3R)-3-Hydroxybutane-1,2,3-tricarboxylate <=> Succinate. (2S,3R)-3-Hydroxybutane-1,2,3-tricarboxylate <=> Pyruvate + Succinate (R00409, EC 4.1.3.30). Catalysed by isocitrate/methylisocitrate lyase: aceA (HU773_016410); methylisocitrate lyase: prpB (HU773_020130).
(6) Succinate <=> Fumarate. Reaction R02164 (sdhA, HU773_008825, sdhC, sdhD), as in step 8 of module M00009.
(7) Fumarate <=> (S)-Malate. Reaction R01082 (HU773_021745, HU773_009805, HU773_023460), as in step 9 of module M00009.
(8) (S)-Malate <=> Oxaloacetate. Reaction R00361 (mqo), as in step 10 of module M00009.

## Deoxyribonucleotide biosynthesis, ADP/GDP/CDP/UDP => dATP/dGTP/dCTP/dUTP (module M00053, complete in this genome)
(1) ADP <=> dADP. dADP + Thioredoxin disulfide + H2O <=> Thioredoxin + ADP (R02017, EC 1.17.4.1). Catalysed by ribonucleoside-diphosphate reductase alpha chain: HU773_020670; ribonucleoside-diphosphate reductase beta chain: HU773_012515, HU773_020910.
(2) dADP <=> dATP. ATP + dADP <=> ADP + dATP (R01137, EC 2.7.4.6). Catalysed by nucleoside-diphosphate kinase: ndk (HU773_006105).
(3) New starting compound: GDP <=> dGDP. dGDP + Thioredoxin disulfide + H2O <=> GDP + Thioredoxin (R02019, EC 1.17.4.1). Catalysed by ribonucleoside-diphosphate reductase alpha chain: HU773_020670; ribonucleoside-diphosphate reductase beta chain: HU773_012515, HU773_020910.
(4) dGDP <=> dGTP. ATP + dGDP <=> ADP + dGTP (R01857, EC 2.7.4.6). Catalysed by nucleoside-diphosphate kinase: ndk.
(5) New starting compound: CDP <=> dCDP. dCDP + Thioredoxin disulfide + H2O <=> Thioredoxin + CDP (R02024, EC 1.17.4.1). Catalysed by ribonucleoside-diphosphate reductase alpha chain: HU773_020670; ribonucleoside-diphosphate reductase beta chain: HU773_012515, HU773_020910.
(6) dCDP <=> dCTP. ATP + dCDP <=> ADP + dCTP (R02326, EC 2.7.4.6). Catalysed by nucleoside-diphosphate kinase: ndk.
(7) New starting compound: UDP <=> dUDP. dUDP + Thioredoxin disulfide + H2O <=> Thioredoxin + UDP (R02018, EC 1.17.4.1). Catalysed by ribonucleoside-diphosphate reductase alpha chain: HU773_020670; ribonucleoside-diphosphate reductase beta chain: HU773_012515, HU773_020910.
(8) dUDP <=> dUTP. ATP + dUDP <=> ADP + dUTP (R02331, EC 2.7.4.6). Catalysed by nucleoside-diphosphate kinase: ndk.

## Gluconeogenesis, oxaloacetate => fructose-6P (module M00003, complete in this genome)
(1) Oxaloacetate <=> Phosphoenolpyruvate. ATP + Oxaloacetate <=> ADP + Phosphoenolpyruvate + CO2 (R00341, EC 4.1.1.49). Catalysed by phosphoenolpyruvate carboxykinase (ATP): HU773_002080.
(2) Phosphoenolpyruvate <=> 2-Phospho-D-glycerate. 2-Phospho-D-glycerate <=> Phosphoenolpyruvate + H2O (R00658, EC 4.2.1.11). Catalysed by enolase 1/2/3: eno (HU773_006795).
(3) 2-Phospho-D-glycerate <=> 3-Phospho-D-glycerate (R01518, EC 5.4.2.12). Catalysed by 2,3-bisphosphoglycerate-independent phosphoglycerate mutase: gpmI (HU773_002395).
(4) 3-Phospho-D-glycerate <=> 3-Phospho-D-glyceroyl phosphate. ATP + 3-Phospho-D-glycerate <=> ADP + 3-Phospho-D-glyceroyl phosphate (R01512, EC 2.7.2.3). Catalysed by phosphoglycerate kinase: HU773_026070.
(5) 3-Phospho-D-glyceroyl phosphate <=> D-Glyceraldehyde 3-phosphate. D-Glyceraldehyde 3-phosphate + Orthophosphate + NAD+ <=> 3-Phospho-D-glyceroyl phosphate + NADH + H+ (R01061, EC 1.2.1.12). Catalysed by glyceraldehyde 3-phosphate dehydrogenase (phosphorylating): HU773_019545, gap (HU773_021805).
(6) D-Glyceraldehyde 3-phosphate <=> Glycerone phosphate (R01015, EC 5.3.1.1). Catalysed by triosephosphate isomerase (TIM): tpiA (HU773_004650).
(7) Glycerone phosphate + D-Glyceraldehyde 3-phosphate <=> D-Fructose 1,6-bisphosphate. D-Fructose 1,6-bisphosphate <=> Glycerone phosphate + D-Glyceraldehyde 3-phosphate (R01068, EC 4.1.2.13). Catalysed by fructose-bisphosphate aldolase, class II: fba (HU773_026055).
(8) D-Fructose 1,6-bisphosphate <=> D-Fructose 6-phosphate. D-Fructose 1,6-bisphosphate + H2O <=> D-Fructose 6-phosphate + Orthophosphate (R00762, EC 3.1.3.11). Catalysed by fructose-1,6-bisphosphatase I: HU773_002470.

## Benzoate degradation, benzoate => catechol / methylbenzoate => methylcatechol (module M00551, complete in this genome)
(1) Benzoate <=> (1R,6S)-1,6-Dihydroxycyclohexa-2,4-diene-1-carboxylate. Benzoate + NADH + H+ + Oxygen <=> (1R,6S)-1,6-Dihydroxycyclohexa-2,4-diene-1-carboxylate + NAD+ (R05621, EC 1.14.12.10). Catalysed by benzoate/toluate 1,2-dioxygenase subunit alpha: HU773_013505; benzoate/toluate 1,2-dioxygenase subunit beta: benB (HU773_013510); benzoate/toluate 1,2-dioxygenase reductase component: HU773_013515.
(2) (1R,6S)-1,6-Dihydroxycyclohexa-2,4-diene-1-carboxylate <=> Catechol. (1R,6S)-1,6-Dihydroxycyclohexa-2,4-diene-1-carboxylate + NAD+ <=> Catechol + NADH + CO2 + H+ (R00813, EC 1.3.1.25). Catalysed by dihydroxycyclohexadiene carboxylate dehydrogenase: HU773_013520.
(3) New starting compound: Toluate <=> cis-1,2-Dihydroxy-4-methylcyclohexa-3,5-diene-1-carboxylate. Toluate + Oxygen + NADH + H+ <=> cis-1,2-Dihydroxy-4-methylcyclohexa-3,5-diene-1-carboxylate + NAD+ (R05290, EC 1.14.12.-). Catalysed by benzoate/toluate 1,2-dioxygenase subunit alpha: HU773_013505; benzoate/toluate 1,2-dioxygenase subunit beta: benB; benzoate/toluate 1,2-dioxygenase reductase component: HU773_013515.
(4) cis-1,2-Dihydroxy-4-methylcyclohexa-3,5-diene-1-carboxylate <=> 4-Methylcatechol. cis-1,2-Dihydroxy-4-methylcyclohexa-3,5-diene-1-carboxylate + NAD+ <=> 4-Methylcatechol + CO2 + NADH + H+ (R05292, EC 1.3.1.67). Catalysed by dihydroxycyclohexadiene carboxylate dehydrogenase: HU773_013520.
(5) New starting compound: o-Toluate <=> 1,2-Dihydroxy-6-methylcyclohexa-3,5-dienecarboxylate. o-Toluate + Oxygen + NADH + H+ <=> 1,2-Dihydroxy-6-methylcyclohexa-3,5-dienecarboxylate + NAD+ (R05428, EC 1.14.12.-). Catalysed by benzoate/toluate 1,2-dioxygenase subunit alpha: HU773_013505; benzoate/toluate 1,2-dioxygenase subunit beta: benB; benzoate/toluate 1,2-dioxygenase reductase component: HU773_013515.
(6) 1,2-Dihydroxy-6-methylcyclohexa-3,5-dienecarboxylate <=> 2,3-Dihydroxytoluene. 1,2-Dihydroxy-6-methylcyclohexa-3,5-dienecarboxylate + NAD+ <=> 2,3-Dihydroxytoluene + NADH + CO2 + H+ (R05314, EC 1.3.1.68). Catalysed by dihydroxycyclohexadiene carboxylate dehydrogenase: HU773_013520.
(7) New starting compound: m-Methylbenzoate <=> 1,6-Dihydroxy-5-methylcyclohexa-2,4-dienecarboxylate. m-Methylbenzoate + NADH + Oxygen + H+ <=> 1,6-Dihydroxy-5-methylcyclohexa-2,4-dienecarboxylate + NAD+ (R05665, EC 1.14.12.-). Catalysed by benzoate/toluate 1,2-dioxygenase subunit alpha: HU773_013505; benzoate/toluate 1,2-dioxygenase subunit beta: benB; benzoate/toluate 1,2-dioxygenase reductase component: HU773_013515.
(8) 1,6-Dihydroxy-5-methylcyclohexa-2,4-dienecarboxylate <=> 2,3-Dihydroxytoluene. 1,6-Dihydroxy-5-methylcyclohexa-2,4-dienecarboxylate + NAD+ <=> 2,3-Dihydroxytoluene + CO2 + NADH + H+ (R05309, EC 1.3.1.-). Catalysed by dihydroxycyclohexadiene carboxylate dehydrogenase: HU773_013520.

## Siroheme biosynthesis, glutamyl-tRNA => siroheme (module M00846, complete in this genome)
(1) L-Glutamyl-tRNA(Glu) <=> (S)-4-Amino-5-oxopentanoate. Reaction R04109 (hemA), as in step 2 of module M00121.
(2) (S)-4-Amino-5-oxopentanoate <=> 5-Aminolevulinate. Reaction R02272 (hemL), as in step 3 of module M00121.
(3) 5-Aminolevulinate <=> Porphobilinogen. Reaction R00036 (hemB), as in step 4 of module M00121.
(4) Porphobilinogen <=> Hydroxymethylbilane. Reaction R00084 (hemC), as in step 5 of module M00121.
(5) Hydroxymethylbilane <=> Uroporphyrinogen III. Reaction R03165 (HU773_027165), as in step 6 of module M00121.
(6) Uroporphyrinogen III <=> Precorrin 2. 2 S-Adenosyl-L-methionine + Uroporphyrinogen III <=> 2 S-Adenosyl-L-homocysteine + Precorrin 2 (R03194, EC 2.1.1.107). Catalysed by uroporphyrin-III C-methyltransferase / precorrin-2 dehydrogenase / sirohydrochlorin ferrochelatase: cysG (HU773_016305); uroporphyrin-III C-methyltransferase: cobA (HU773_015150), cobA (HU773_020025); uroporphyrin-III C-methyltransferase: HU773_027160.
(7) Precorrin 2 <=> Sirohydrochlorin. Precorrin 2 + NAD+ <=> Sirohydrochlorin + NADH + H+ (R03947, EC 1.3.1.76). Catalysed by uroporphyrin-III C-methyltransferase / precorrin-2 dehydrogenase / sirohydrochlorin ferrochelatase: cysG.
(8) Sirohydrochlorin <=> Siroheme. Siroheme + 2 H+ <=> Fe2+ + Sirohydrochlorin (R02864, EC 4.99.1.4). Catalysed by uroporphyrin-III C-methyltransferase / precorrin-2 dehydrogenase / sirohydrochlorin ferrochelatase: cysG.

## Ubiquinone biosynthesis, O2-independent, prokaryotes, chorismate (+ polyprenyl-PP) => ubiquinol (module M00989, complete in this genome)
(1) Chorismate <=> 4-Hydroxybenzoate. Reaction R01302 (HU773_000395), as in step 1 of module M00117.
(2) 4-Hydroxybenzoate + all-trans-Polyprenyl diphosphate <=> 4-Hydroxy-3-polyprenylbenzoate. Reaction R05000 (ubiA), as in step 2 of module M00117.
(3) 4-Hydroxy-3-polyprenylbenzoate <=> 2-Polyprenylphenol. Reaction R04985 (ubiD, ubiX), as in step 3 of module M00117.
(4) 2-Polyprenylphenol <=> 2-Polyprenyl-6-hydroxyphenol. 2-Polyprenylphenol + Prephenate + Acceptor <=> 2-Polyprenyl-6-hydroxyphenol + Phenylpyruvate + CO2 + Reduced acceptor (R13439, EC 1.97.1.15). Catalysed by 2-(all-trans-polyprenyl)phenol 6-hydroxylase (prephenate) UbiU: HU773_012585; 2-(all-trans-polyprenyl)phenol 6-hydroxylase (prephenate) UbiV: HU773_012590.
(5) 2-Polyprenyl-6-hydroxyphenol <=> 2-Polyprenyl-6-methoxyphenol. Reaction R08769 (HU773_009860), as in step 5 of module M00117.
(6) 2-Polyprenyl-6-methoxyphenol <=> 2-Methoxy-6-all-trans-polyprenyl-1,4-benzoquinol. 2-Polyprenyl-6-methoxyphenol + Prephenate + Acceptor <=> 2-Methoxy-6-all-trans-polyprenyl-1,4-benzoquinol + Phenylpyruvate + CO2 + Reduced acceptor (R13440, EC 1.97.1.15). Catalysed by 2-(all-trans-polyprenyl)phenol 6-hydroxylase (prephenate) UbiU: HU773_012585; 2-(all-trans-polyprenyl)phenol 6-hydroxylase (prephenate) UbiV: HU773_012590.
(7) 2-Methoxy-6-all-trans-polyprenyl-1,4-benzoquinol <=> 5-Methoxy-2-methyl-3-(all-trans-polyprenyl)benzene-1,4-diol. Reaction R09737 (ubiE), as in step 7 of module M00117.
(8) 5-Methoxy-2-methyl-3-(all-trans-polyprenyl)benzene-1,4-diol <=> 3-Demethylubiquinol. 5-Methoxy-2-methyl-3-(all-trans-polyprenyl)benzene-1,4-diol + Prephenate + Acceptor <=> 3-Demethylubiquinol + Phenylpyruvate + CO2 + Reduced acceptor (R13441, EC 1.97.1.15). Catalysed by 2-(all-trans-polyprenyl)phenol 6-hydroxylase (prephenate) UbiU: HU773_012585; 2-(all-trans-polyprenyl)phenol 6-hydroxylase (prephenate) UbiV: HU773_012590.
(9) 3-Demethylubiquinol <=> Ubiquinol. Reaction R12657 (HU773_009860), as in step 9 of module M00117.

## PreQ1 biosynthesis, GTP => 7-Aminomethyl-7-deazaguanine (module M00988, complete in this genome)
(1) GTP <=> Formamidopyrimidine nucleoside triphosphate. Reaction R00428 (folE, HU773_000760), as in step 1 of module M00126.
(2) Formamidopyrimidine nucleoside triphosphate <=> 2,5-Diaminopyrimidine nucleoside triphosphate. Reaction R05046 (folE, HU773_000760), as in step 2 of module M00126.
(3) 2,5-Diaminopyrimidine nucleoside triphosphate <=> 2,5-Diamino-6-(5'-triphosphoryl-3',4'-trihydroxy-2'-oxopentyl)-amino-4-oxopyrimidine. Reaction R05048 (folE, HU773_000760), as in step 3 of module M00126.
(4) 2,5-Diamino-6-(5'-triphosphoryl-3',4'-trihydroxy-2'-oxopentyl)-amino-4-oxopyrimidine <=> 7,8-Dihydroneopterin 3'-triphosphate. Reaction R04639 (folE, HU773_000760), as in step 4 of module M00126.
(5) 7,8-Dihydroneopterin 3'-triphosphate <=> 6-Carboxy-5,6,7,8-tetrahydropterin. 7,8-Dihydroneopterin 3'-triphosphate + H2O <=> 6-Carboxy-5,6,7,8-tetrahydropterin + Acetaldehyde + Triphosphate (R09959, EC 4.1.2.50). Catalysed by 6-pyruvoyltetrahydropterin/6-carboxytetrahydropterin synthase: queD (HU773_017455).
(6) 6-Carboxy-5,6,7,8-tetrahydropterin <=> 7-Carboxy-7-carbaguanine. 6-Carboxy-5,6,7,8-tetrahydropterin <=> 7-Carboxy-7-carbaguanine + Ammonia (R10002, EC 4.3.99.3). Catalysed by 7-carboxy-7-deazaguanine synthase: queE (HU773_021515).
(7) 7-Carboxy-7-carbaguanine <=> 7-Cyano-7-carbaguanine. 2 ATP + Ammonia + 7-Carboxy-7-carbaguanine <=> 2 AMP + 2 Diphosphate + 7-Cyano-7-carbaguanine (R09978, EC 6.3.4.20). Catalysed by 7-cyano-7-deazaguanine synthase: queC (HU773_021510).
(8) 7-Cyano-7-carbaguanine <=> 7-Aminomethyl-7-carbaguanine. 7-Aminomethyl-7-carbaguanine + 2 NADP+ <=> 7-Cyano-7-carbaguanine + 2 NADPH + 2 H+ (R07605, EC 1.7.1.13). Catalysed by 7-cyano-7-deazaguanine reductase: queF (HU773_019485).

## Shikimate pathway, phosphoenolpyruvate + erythrose-4P => chorismate (module M00022, complete in this genome)
(1) Phosphoenolpyruvate + D-Erythrose 4-phosphate <=> 2-Dehydro-3-deoxy-D-arabino-heptonate 7-phosphate. Phosphoenolpyruvate + D-Erythrose 4-phosphate + H2O <=> 2-Dehydro-3-deoxy-D-arabino-heptonate 7-phosphate + Orthophosphate (R01826, EC 2.5.1.54). Catalysed by 3-deoxy-7-phosphoheptulonate synthase: HU773_010155, HU773_010240, HU773_015865.
(2) 2-Dehydro-3-deoxy-D-arabino-heptonate 7-phosphate <=> 3-Dehydroquinate. 2-Dehydro-3-deoxy-D-arabino-heptonate 7-phosphate <=> 3-Dehydroquinate + Orthophosphate (R03083, EC 4.2.3.4). Catalysed by 3-dehydroquinate synthase: aroB (HU773_002780).
(3) 3-Dehydroquinate <=> 3-Dehydroshikimate. 3-Dehydroquinate <=> 3-Dehydroshikimate + H2O (R03084, EC 4.2.1.10). Catalysed by 3-dehydroquinate dehydratase II: aroQ (HU773_003800), aroQ (HU773_024240).
(4) 3-Dehydroshikimate <=> Shikimate. Shikimate + NADP+ <=> 3-Dehydroshikimate + NADPH + H+ (R02413, EC 1.1.1.25). Catalysed by shikimate dehydrogenase: aroE (HU773_001090), HU773_017360.
(5) Shikimate <=> Shikimate 3-phosphate. ATP + Shikimate <=> ADP + Shikimate 3-phosphate (R02412, EC 2.7.1.71). Catalysed by shikimate kinase: aroK (HU773_002775).
(6) Shikimate 3-phosphate <=> 5-O-(1-Carboxyvinyl)-3-phosphoshikimate. Phosphoenolpyruvate + Shikimate 3-phosphate <=> Orthophosphate + 5-O-(1-Carboxyvinyl)-3-phosphoshikimate (R03460, EC 2.5.1.19). Catalysed by 3-phosphoshikimate 1-carboxyvinyltransferase: aroA (HU773_012450); cyclohexadieny/prephenate dehydrogenase / 3-phosphoshikimate 1-carboxyvinyltransferase: HU773_009900.
(7) 5-O-(1-Carboxyvinyl)-3-phosphoshikimate <=> Chorismate. 5-O-(1-Carboxyvinyl)-3-phosphoshikimate <=> Chorismate + Orthophosphate (R01714, EC 4.2.3.5). Catalysed by chorismate synthase: aroC (HU773_009690).

## NAD biosynthesis, aspartate => quinolinate => NAD (module M00115, complete in this genome)
(1) L-Aspartate <=> Iminoaspartate. L-Aspartate + Oxygen <=> Iminoaspartate + Hydrogen peroxide (R00481, EC 1.4.3.16). Catalysed by L-aspartate oxidase: nadB (HU773_007500). Alternatively: L-Aspartate + NAD+ <=> Iminoaspartate + NADH + H+ (R07410, EC 1.4.1.21). Catalysed by aspartate dehydrogenase: HU773_000560. Alternatively: L-Aspartate + NADP+ <=> Iminoaspartate + NADPH + H+ (R07407, EC 1.4.1.21). Catalysed by aspartate dehydrogenase: HU773_000560.
(2) Iminoaspartate <=> Quinolinate. Quinolinate + 2 H2O + Orthophosphate <=> Iminoaspartate + Glycerone phosphate (R04292, EC 2.5.1.72). Catalysed by quinolinate synthase: nadA (HU773_021475).
(3) Quinolinate <=> Nicotinate D-ribonucleotide. Nicotinate D-ribonucleotide + Diphosphate + CO2 <=> Quinolinate + 5-Phospho-alpha-D-ribose 1-diphosphate (R03348, EC 2.4.2.19). Catalysed by nicotinate-nucleotide pyrophosphorylase (carboxylating): nadC (HU773_023835).
(4) Nicotinate D-ribonucleotide <=> Deamino-NAD+. ATP + Nicotinate D-ribonucleotide <=> Diphosphate + Deamino-NAD+ (R03005, EC 2.7.7.18). Catalysed by nicotinate-nucleotide adenylyltransferase: nadD (HU773_024570).
(5) Deamino-NAD+ <=> NAD+. ATP + Deamino-NAD+ + Ammonia <=> AMP + Diphosphate + NAD+ (R00189, EC 6.3.1.5). Catalysed by NAD+ synthase: nadE (HU773_003440).

## Pyridoxal phosphate biosynthesis, erythrose-4P => pyridoxal-P (module M00124, complete in this genome)
(1) D-Erythrose 4-phosphate <=> 4-Phospho-D-erythronate. D-Erythrose 4-phosphate + NAD+ + H2O <=> 4-Phospho-D-erythronate + NADH + H+ (R01825, EC 1.2.1.72). Catalysed by D-erythrose 4-phosphate dehydrogenase: epd (HU773_026075).
(2) 4-Phospho-D-erythronate <=> 2-Oxo-3-hydroxy-4-phosphobutanoate. 4-Phospho-D-erythronate + NAD+ <=> 2-Oxo-3-hydroxy-4-phosphobutanoate + NADH + H+ (R04210, EC 1.1.1.290). Catalysed by erythronate-4-phosphate dehydrogenase: pdxB (HU773_019650).
(3) 2-Oxo-3-hydroxy-4-phosphobutanoate <=> O-Phospho-4-hydroxy-L-threonine. O-Phospho-4-hydroxy-L-threonine + 2-Oxoglutarate <=> 2-Oxo-3-hydroxy-4-phosphobutanoate + L-Glutamate (R05085, EC 2.6.1.52). Catalysed by phosphoserine aminotransferase: serC (HU773_009885).
(4) O-Phospho-4-hydroxy-L-threonine <=> 2-Amino-3-oxo-4-phosphonooxybutyrate. O-Phospho-4-hydroxy-L-threonine + NAD+ <=> 2-Amino-3-oxo-4-phosphonooxybutyrate + NADH + H+ (R05681, EC 1.1.1.262). Catalysed by 4-hydroxythreonine-4-phosphate dehydrogenase: pdxA (HU773_025445).
(5) 2-Amino-3-oxo-4-phosphonooxybutyrate <=> 3-Amino-2-oxopropyl phosphate. 2-Amino-3-oxo-4-phosphonooxybutyrate <=> 3-Amino-2-oxopropyl phosphate + CO2 (R07406, EC 1.1.1.262). Catalysed by 4-hydroxythreonine-4-phosphate dehydrogenase: pdxA.
(6) 3-Amino-2-oxopropyl phosphate <=> Pyridoxine phosphate. 3-Amino-2-oxopropyl phosphate + 1-Deoxy-D-xylulose 5-phosphate <=> Pyridoxine phosphate + Orthophosphate + 2 H2O (R05838, EC 2.6.99.2). Catalysed by pyridoxine 5-phosphate synthase: pdxJ (HU773_022600).
(7) Pyridoxine phosphate <=> Pyridoxal phosphate. Pyridoxine phosphate + Oxygen <=> Hydrogen peroxide + Pyridoxal phosphate (R00278, EC 1.4.3.5). Catalysed by pyridoxamine 5'-phosphate oxidase: pdxH (HU773_006965), pdxH (HU773_012570).

## Betaine degradation, bacteria, betaine => pyruvate (module M00975, complete in this genome)
(1) Betaine <=> N,N-Dimethylglycine. Betaine + NADH + H+ + Oxygen <=> N,N-Dimethylglycine + NAD+ + Formaldehyde + H2O (R13016, EC 1.14.13.251). Catalysed by glycine betaine monooxygenase A: gbcA (HU773_025845); glycine betaine monooxygenase B: gbcB (HU773_025840).
(2) N,N-Dimethylglycine <=> Sarcosine. N,N-Dimethylglycine + 2 Oxidized ferredoxin + H2O <=> Sarcosine + Formaldehyde + 2 Reduced ferredoxin + 2 H+ (R13028, EC 1.5.7.3). Catalysed by N,N-dimethylglycine/sarcosine dehydrogenase: dgcA (HU773_025870); N,N-dimethylglycine/sarcosine dehydrogenase ferredoxin subunit: dgcB (HU773_025865); N,N-dimethylglycine/sarcosine catabolism electron transfer flavoprotein subunit alpha: HU773_025860; N,N-dimethylglycine/sarcosine catabolism electron transfer flavoprotein subunit beta: HU773_025855.
(3) Sarcosine <=> Glycine. Sarcosine + H2O + Oxygen <=> Glycine + Formaldehyde + Hydrogen peroxide (R00610, EC 1.5.3.1). Catalysed by sarcosine oxidase, subunit alpha: HU773_025800; sarcosine oxidase, subunit beta: HU773_025810; sarcosine oxidase, subunit delta: HU773_025805; sarcosine oxidase, subunit gamma: HU773_025795. Alternatively: Sarcosine + Tetrahydrofolate + Oxygen <=> Glycine + 5,10-Methylenetetrahydrofolate + Hydrogen peroxide (R12967, EC 1.5.3.24). Catalysed by sarcosine oxidase, subunit alpha: HU773_025800; sarcosine oxidase, subunit beta: HU773_025810; sarcosine oxidase, subunit delta: HU773_025805; sarcosine oxidase, subunit gamma: HU773_025795. Alternatively: Sarcosine + 2 Oxidized ferredoxin + H2O <=> Glycine + Formaldehyde + 2 Reduced ferredoxin + 2 H+ (R13029, EC 1.5.7.3). Catalysed by N,N-dimethylglycine/sarcosine dehydrogenase: dgcA; N,N-dimethylglycine/sarcosine dehydrogenase ferredoxin subunit: dgcB; N,N-dimethylglycine/sarcosine catabolism electron transfer flavoprotein subunit alpha: HU773_025860; N,N-dimethylglycine/sarcosine catabolism electron transfer flavoprotein subunit beta: HU773_025855.
(4) Glycine <=> L-Serine. 5,10-Methylenetetrahydrofolate + Glycine + H2O <=> Tetrahydrofolate + L-Serine (R00945, EC 2.1.2.1). Catalysed by glycine hydroxymethyltransferase: HU773_024130, HU773_025815.
(5) L-Serine <=> Pyruvate. L-Serine <=> Pyruvate + Ammonia (R00220, EC 4.3.1.17, 4.3.1.19). Catalysed by L-serine dehydratase: HU773_005640, HU773_021455, HU773_025930; threonine dehydratase: ilvA (HU773_014440), ilvA (HU773_026635).

## UDP-MurNAc biosynthesis, Fru-6P => UDP-MurNAc (module M00995, complete in this genome)
(1) D-Fructose 6-phosphate <=> D-Glucosamine 6-phosphate. L-Glutamine + D-Fructose 6-phosphate <=> L-Glutamate + D-Glucosamine 6-phosphate (R00768, EC 2.6.1.16). Catalysed by glutamine---fructose-6-phosphate transaminase (isomerizing): glmS (HU773_000870), HU773_006270, HU773_012305.
(2) D-Glucosamine 6-phosphate <=> alpha-D-Glucosamine 1-phosphate. alpha-D-Glucosamine 1-phosphate <=> D-Glucosamine 6-phosphate (R02060, EC 5.4.2.10). Catalysed by phosphoglucosamine mutase: glmM (HU773_004645).
(3) alpha-D-Glucosamine 1-phosphate <=> N-Acetyl-alpha-D-glucosamine 1-phosphate. Acetyl-CoA + alpha-D-Glucosamine 1-phosphate <=> CoA + N-Acetyl-alpha-D-glucosamine 1-phosphate (R05332, EC 2.3.1.157). Catalysed by bifunctional UDP-N-acetylglucosamine pyrophosphorylase / glucosamine-1-phosphate N-acetyltransferase: glmU (HU773_000880).
(4) N-Acetyl-alpha-D-glucosamine 1-phosphate <=> UDP-N-acetyl-alpha-D-glucosamine. UTP + N-Acetyl-alpha-D-glucosamine 1-phosphate <=> Diphosphate + UDP-N-acetyl-alpha-D-glucosamine (R00416, EC 2.7.7.23). Catalysed by bifunctional UDP-N-acetylglucosamine pyrophosphorylase / glucosamine-1-phosphate N-acetyltransferase: glmU.
(5) UDP-N-acetyl-alpha-D-glucosamine <=> UDP-N-acetyl-3-(1-carboxyvinyl)-D-glucosamine. Phosphoenolpyruvate + UDP-N-acetyl-alpha-D-glucosamine <=> UDP-N-acetyl-3-(1-carboxyvinyl)-D-glucosamine + Orthophosphate (R00660, EC 2.5.1.7). Catalysed by UDP-N-acetylglucosamine 1-carboxyvinyltransferase: murA (HU773_023360).
(6) UDP-N-acetyl-3-(1-carboxyvinyl)-D-glucosamine <=> UDP-N-acetylmuramate. UDP-N-acetylmuramate + NAD+ <=> UDP-N-acetyl-3-(1-carboxyvinyl)-D-glucosamine + NADH + H+ (R03191, EC 1.3.1.98). Catalysed by UDP-N-acetylmuramate dehydrogenase: murB (HU773_020520). Alternatively: UDP-N-acetylmuramate + NADP+ <=> UDP-N-acetyl-3-(1-carboxyvinyl)-D-glucosamine + NADPH + H+ (R03192, EC 1.3.1.98). Catalysed by UDP-N-acetylmuramate dehydrogenase: murB.

## Tryptophan biosynthesis, chorismate => tryptophan (module M00023, complete in this genome)
(1) Chorismate <=> Anthranilate. Chorismate + Ammonia <=> Anthranilate + Pyruvate + H2O (R00985, EC 4.1.3.27). Catalysed by anthranilate synthase component I: trpE (HU773_025365); anthranilate synthase component II: HU773_025355. Alternatively: Chorismate + L-Glutamine <=> Anthranilate + Pyruvate + L-Glutamate (R00986, EC 4.1.3.27). Catalysed by anthranilate synthase component I: trpE; anthranilate synthase component II: HU773_025355.
(2) Anthranilate <=> N-(5-Phospho-D-ribosyl)anthranilate. N-(5-Phospho-D-ribosyl)anthranilate + Diphosphate <=> Anthranilate + 5-Phospho-alpha-D-ribose 1-diphosphate (R01073, EC 2.4.2.18). Catalysed by anthranilate phosphoribosyltransferase: trpD (HU773_025350).
(3) N-(5-Phospho-D-ribosyl)anthranilate <=> 1-(2-Carboxyphenylamino)-1-deoxy-D-ribulose 5-phosphate (R03509, EC 5.3.1.24). Catalysed by phosphoribosylanthranilate isomerase: HU773_018430.
(4) 1-(2-Carboxyphenylamino)-1-deoxy-D-ribulose 5-phosphate <=> Indoleglycerol phosphate. 1-(2-Carboxyphenylamino)-1-deoxy-D-ribulose 5-phosphate <=> Indoleglycerol phosphate + CO2 + H2O (R03508, EC 4.1.1.48). Catalysed by indole-3-glycerol phosphate synthase: trpC (HU773_025345).
(5) Indoleglycerol phosphate <=> L-Tryptophan. L-Serine + Indoleglycerol phosphate <=> L-Tryptophan + D-Glyceraldehyde 3-phosphate + H2O (R02722, EC 4.2.1.20). Catalysed by tryptophan synthase alpha chain: trpA (HU773_001145); tryptophan synthase beta chain: trpB (HU773_001150).

## Ornithine biosynthesis, glutamate => ornithine (module M00028, complete in this genome)
(1) L-Glutamate <=> N-Acetyl-L-glutamate. Acetyl-CoA + L-Glutamate <=> CoA + N-Acetyl-L-glutamate (R00259, EC 2.3.1.1). Catalysed by glutamate N-acetyltransferase / amino-acid N-acetyltransferase: argJ (HU773_021645); amino-acid N-acetyltransferase: argA (HU773_026820).
(2) N-Acetyl-L-glutamate <=> N-Acetyl-L-glutamate 5-phosphate. ATP + N-Acetyl-L-glutamate <=> ADP + N-Acetyl-L-glutamate 5-phosphate (R02649, EC 2.7.2.8). Catalysed by acetylglutamate kinase: argB (HU773_000125).
(3) N-Acetyl-L-glutamate 5-phosphate <=> N-Acetyl-L-glutamate 5-semialdehyde. N-Acetyl-L-glutamate 5-semialdehyde + Orthophosphate + NADP+ <=> N-Acetyl-L-glutamate 5-phosphate + NADPH + H+ (R03443, EC 1.2.1.38). Catalysed by N-acetyl-gamma-glutamyl-phosphate reductase: argC (HU773_013475), argC (HU773_025295).
(4) N-Acetyl-L-glutamate 5-semialdehyde <=> N-Acetylornithine. N-Acetylornithine + 2-Oxoglutarate <=> N-Acetyl-L-glutamate 5-semialdehyde + L-Glutamate (R02283, EC 2.6.1.11). Catalysed by acetylornithine/N-succinyldiaminopimelate aminotransferase: HU773_019335, HU773_025595.
(5) N-Acetylornithine <=> L-Ornithine. N-Acetylornithine + H2O <=> Acetate + L-Ornithine (R00669, EC 3.5.1.16). Catalysed by acetylornithine deacetylase: argE (HU773_026825). Alternatively: N-Acetylornithine + L-Glutamate <=> L-Ornithine + N-Acetyl-L-glutamate (R02282, EC 2.3.1.35). Catalysed by glutamate N-acetyltransferase / amino-acid N-acetyltransferase: argJ.

## Pyrimidine degradation, uracil => beta-alanine, thymine => 3-aminoisobutanoate (module M00046, complete in this genome)
(1) Uracil <=> 5,6-Dihydrouracil. 5,6-Dihydrouracil + NAD+ <=> Uracil + NADH + H+ (R00977, EC 1.3.1.1). Catalysed by dihydropyrimidine dehydrogenase (NAD+) subunit PreT: HU773_016880; dihydropyrimidine dehydrogenase (NAD+) subunit PreA: preA (HU773_016885).
(2) 5,6-Dihydrouracil <=> 3-Ureidopropionate. 5,6-Dihydrouracil + H2O <=> 3-Ureidopropionate (R02269, EC 3.5.2.2). Catalysed by dihydropyrimidinase: hydA (HU773_016875).
(3) 3-Ureidopropionate <=> beta-Alanine. 3-Ureidopropionate + H2O <=> beta-Alanine + CO2 + Ammonia (R00905, EC 3.5.1.6). Catalysed by beta-ureidopropionase / N-carbamoyl-L-amino-acid hydrolase: HU773_011545, HU773_016865, HU773_017725.
(4) New starting compound: Thymine <=> (R)-5,6-Dihydrothymine. (R)-5,6-Dihydrothymine + NAD+ <=> Thymine + NADH + H+ (R11026, EC 1.3.1.1). Catalysed by dihydropyrimidine dehydrogenase (NAD+) subunit PreT: HU773_016880; dihydropyrimidine dehydrogenase (NAD+) subunit PreA: preA.
(5) (R)-5,6-Dihydrothymine <=> (R)-3-Ureidoisobutyrate. (R)-5,6-Dihydrothymine + H2O <=> (R)-3-Ureidoisobutyrate (R03055, EC 3.5.2.2). Catalysed by dihydropyrimidinase: hydA.
(6) (R)-3-Ureidoisobutyrate <=> (R)-3-Amino-2-methylpropanoate. (R)-3-Ureidoisobutyrate + H2O <=> (R)-3-Amino-2-methylpropanoate + CO2 + Ammonia (R04666, EC 3.5.1.6). Catalysed by beta-ureidopropionase / N-carbamoyl-L-amino-acid hydrolase: HU773_011545, HU773_016865, HU773_017725.

## Histidine degradation, histidine => N-formiminoglutamate => glutamate (module M00045, complete in this genome)
(1) L-Histidine <=> Urocanate. L-Histidine <=> Urocanate + Ammonia (R01168, EC 4.3.1.3). Catalysed by histidine ammonia-lyase: HU773_002530, hutH (HU773_002535), HU773_002875.
(2) Urocanate <=> 4-Imidazolone-5-propanoate. 4-Imidazolone-5-propanoate <=> Urocanate + H2O (R02914, EC 4.2.1.49). Catalysed by urocanate hydratase: hutU (HU773_002505).
(3) 4-Imidazolone-5-propanoate <=> N-Formimino-L-glutamate. 4-Imidazolone-5-propanoate + H2O <=> N-Formimino-L-glutamate (R02288, EC 3.5.2.7). Catalysed by imidazolonepropionase: hutI (HU773_002545).
(4) N-Formimino-L-glutamate <=> N-Formyl-L-glutamate. N-Formimino-L-glutamate + H2O <=> N-Formyl-L-glutamate + Ammonia (R02286, EC 3.5.3.13). Catalysed by formimidoylglutamate deiminase: HU773_002490.
(5) N-Formyl-L-glutamate <=> L-Glutamate. N-Formyl-L-glutamate + H2O <=> Formate + L-Glutamate (R00525, EC 3.5.1.68). Catalysed by N-formylglutamate deformylase: hutG (HU773_002550).
- Alternative to steps 4-5: N-Formimino-L-glutamate <=> L-Glutamate. N-Formimino-L-glutamate + H2O <=> L-Glutamate + Formamide (R02285, EC 3.5.3.8). Catalysed by formiminoglutamase: hutG (HU773_019410).

## Threonine biosynthesis, aspartate => homoserine => threonine (module M00018, complete in this genome)
(1) L-Aspartate <=> 4-Phospho-L-aspartate. Reaction R00480 (HU773_020815), as in step 1 of module M00016.
(2) 4-Phospho-L-aspartate <=> L-Aspartate 4-semialdehyde. Reaction R02291 (asd), as in step 2 of module M00016.
(3) L-Aspartate 4-semialdehyde <=> L-Homoserine. L-Homoserine + NAD+ <=> L-Aspartate 4-semialdehyde + NADH + H+ (R01773, EC 1.1.1.3). Catalysed by homoserine dehydrogenase: HU773_006375. Alternatively: L-Homoserine + NADP+ <=> L-Aspartate 4-semialdehyde + NADPH + H+ (R01775, EC 1.1.1.3). Catalysed by homoserine dehydrogenase: HU773_006375.
(4) L-Homoserine <=> O-Phospho-L-homoserine. ATP + L-Homoserine <=> ADP + O-Phospho-L-homoserine (R01771, EC 2.7.1.39). Catalysed by phosphoserine / homoserine phosphotransferase: thrH (HU773_020165); homoserine kinase type II: HU773_001350.
(5) O-Phospho-L-homoserine <=> L-Threonine. O-Phospho-L-homoserine + H2O <=> L-Threonine + Orthophosphate (R01466, EC 4.2.3.1). Catalysed by threonine synthase: thrC (HU773_006380).

## Pyrimidine deoxyribonucleotide biosynthesis, UDP => dTTP (module M00938, complete in this genome)
(1) UDP <=> dUDP. Reaction R02018 (HU773_020670, HU773_012515, HU773_020910), as in step 7 of module M00053.
(2) dUDP <=> dUTP. Reaction R02331 (ndk), as in step 8 of module M00053.
(3) dUTP <=> dUMP. dUTP + H2O <=> dUMP + Diphosphate (R02100, EC 3.6.1.23). Catalysed by dUTP diphosphatase: dut (HU773_000115).
